# Glycolysis / Gluconeogenesis - Vibrio sp. MA40-2
KEGG pathway via00010
Organism: Vibrio sp. MA40-2
Genes are placed on KEGG's reference pathway by orthology. The organism may not use every step.
Only part of this genome's gene assignments is listed here.
Class: Metabolism > Carbohydrate metabolism

## Reactions
D-Fructose 6-phosphate => D-Fructose 1,6-bisphosphate. ATP + D-Fructose 6-phosphate <=> ADP + D-Fructose 1,6-bisphosphate (R00756, EC 2.7.1.11). Catalysed by 6-phosphofructokinase 1: pfkA (ACLKML_12985).
Glycerone phosphate <=> D-Glyceraldehyde 3-phosphate. D-Glyceraldehyde 3-phosphate <=> Glycerone phosphate (R01015, EC 5.3.1.1). Catalysed by triosephosphate isomerase (TIM): tpiA (ACLKML_12990).
D-Glyceraldehyde 3-phosphate <=> 3-Phospho-D-glyceroyl phosphate. D-Glyceraldehyde 3-phosphate + Orthophosphate + NAD+ <=> 3-Phospho-D-glyceroyl phosphate + NADH + H+ (R01061, EC 1.2.1.12). Catalysed by glyceraldehyde 3-phosphate dehydrogenase (phosphorylating): gap (ACLKML_07710).
Phosphoenolpyruvate => Pyruvate. ATP + Pyruvate <=> ADP + Phosphoenolpyruvate (R00200, EC 2.7.1.40). Catalysed by pyruvate kinase: pykF (ACLKML_13760).
Pyruvate + Thiamin diphosphate => 2-(alpha-Hydroxyethyl)thiamine diphosphate. Pyruvate + Thiamin diphosphate <=> 2-(alpha-Hydroxyethyl)thiamine diphosphate + CO2 (R00014, EC 1.2.4.1). Catalysed by pyruvate dehydrogenase E1 component: aceE (ACLKML_14405).
2-(alpha-Hydroxyethyl)thiamine diphosphate + Enzyme N6-(lipoyl)lysine <=> [Dihydrolipoyllysine-residue acetyltransferase] S-acetyldihydrolipoyllysine + Thiamin diphosphate (R03270, EC 1.2.4.1). Catalysed by pyruvate dehydrogenase E1 component: aceE.
Acetate => Acetyl-CoA. ATP + Acetate + CoA <=> AMP + Diphosphate + Acetyl-CoA (R00235, EC 6.2.1.1). Catalysed by acetyl-CoA synthetase: acs (ACLKML_12910).
Ethanol <=> Acetaldehyde. Ethanol + NAD+ <=> Acetaldehyde + NADH + H+ (R00754, EC 1.1.1.1). Catalysed by acetaldehyde dehydrogenase / alcohol dehydrogenase: adhE (ACLKML_07610).
D-Glucose 1-phosphate <=> alpha-D-Glucose 6-phosphate (R00959, EC 5.4.2.2). Catalysed by phosphoglucomutase: pgm (ACLKML_15805).
D-Glucose => alpha-D-Glucose 6-phosphate. Protein N(pi)-phospho-L-histidine + D-Glucose <=> Protein histidine + alpha-D-Glucose 6-phosphate (R02738, EC 2.7.1.199). Catalysed by sugar PTS system EIIA component: crr (ACLKML_08280).
Salicin => Salicin 6-phosphate. Protein N(pi)-phospho-L-histidine + Salicin <=> Protein histidine + Salicin 6-phosphate (R04394, EC 2.7.1.-). Catalysed by sugar PTS system EIIA component: crr.
Arbutin => Arbutin 6-phosphate. Protein N(pi)-phospho-L-histidine + Arbutin <=> Protein histidine + Arbutin 6-phosphate (R05132, EC 2.7.1.-). Catalysed by sugar PTS system EIIA component: crr.
